Gut microbiome atlas model msp_0481, a genome-scale metabolic model of Ruminococcus sp. CAG:579 (metagenomic species pangenome msp_0481): subsystems with one or two reactions
The model file names no subsystems; reactions are grouped by the subsystem or pathway that their identifiers have in BiGG, VMH, KEGG or MetaCyc, so a group may be only a fragment of its pathway.

- H2O + PPi -> 2 Phosphate + 2 H+ in the cytosol. Pyrophosphate phosphohydrolase (EC 3.6.1.1), no gene assigned.
Subsystem: (aminomethyl)phosphonate degradation

- Phosphate + Acetyl-CoA + H+ <-> CoA + Acetylphosphate in the cytosol. Acetyl-CoA:orthophosphate acetyltransferase (EC 2.3.1.8), no gene assigned.
- ADP + Acetylphosphate -> ATP + Acetate + H+ in the cytosol. ATP:acetate phosphotransferase (EC 2.7.2.1, 2.7.2.15), no gene assigned.
Subsystem: Taurine and hypotaurine metabolism

- 2 O2- -> O2 + H2O2 in the cytosol. Superoxide:superoxide oxidoreductase (EC 1.15.1.1), no gene assigned.
Subsystem: superoxide radicals degradation

- L-Alanine <-> D-Alanine in the cytosol. L-Alanine racemase (EC 5.1.1.1), no gene assigned.
- ATP + 2 D-Alanine -> ADP + Phosphate + H+ + Ala-Ala in the cytosol. D-AlanineD-Alanine ligase (ADP-forming) (EC 6.3.2.4), no gene assigned.
Subsystem: D-Alanine metabolism

- HMG-CoA <-> Acetyl-CoA + Acetoacetate in the cytosol. (S)-3-Hydroxy-3-methylglutaryl-CoA acetoacetate-lyase (EC 4.1.3.4), no gene assigned.
- Succinyl-CoA + Acetoacetate <-> Succinate + Acetoacetyl-CoA in the cytosol. Succinyl-CoA:3-oxo-acid CoA-transferase (EC 2.8.3.5), no gene assigned.
Subsystem: Synthesis and degradation of ketone bodies

- L-Lysine + H+ -> CO2 + Cadaverine in the cytosol. L-Lysine carboxy-lyase (EC 4.1.1.18), no gene assigned.
- Glycine + 4-Trimethylammoniobutanal <-> 3-Hydroxy-N6,N6,N6-trimethyl-L-lysine in the cytosol. 5,10-Methylenetetrahydrofolate:glycine hydroxymethyltransferase (EC 2.1.2.1, 4.1.2.-), no gene assigned.
Subsystem: Lysine degradation

- MTTL + O-Acetyl-L-homoserine -> Acetate + L-Methionine + H+ in the cytosol. O-Acetyl-L-homoserine acetate-lyase (adding methanethiol) (EC 2.5.1.49, 4.2.99.10), no gene assigned.
Subsystem: S-methyl-5-thio-alpha-D-ribose 1-phosphate degradation II

- H2O + Phosphonoacetaldehyde -> Phosphate + Acetaldehyde in the cytosol. 2-Phosphonoacetaldehyde phosphonohydrolase (EC 3.11.1.1), no gene assigned.
- Acetyl-CoA + Demethylphosphinothricin <-> CoA + N-Adpt in the cytosol. acetyl-CoA:demethylphosphinothricin N-acetyltransferase (EC 2.3.1.-, 2.3.1.183), no gene assigned.
Subsystem: Phosphonate and phosphinate metabolism

- ATP + CoA + H+ + Propionate -> PPi + AMP + Propionyl-CoA in the cytosol. Propanoate:CoA ligase (AMP-forming) (EC 6.2.1.17, 6.2.1.1), no gene assigned.
Subsystem: beta-alanine biosynthesis II

- ATP + L-Glutamate + Tetrahydrofolate -> ADP + Phosphate + H+ + THF-L-glutamate in the cytosol. Tetrahydrofolate:L-glutamate gamma-ligase (ADP-forming) (EC 6.3.2.17), no gene assigned.
- ATP + L-Glutamate + Dihydropteroate -> ADP + Phosphate + H+ + Dihydrofolate in the cytosol. 7,8-dihydropteroate:L-glutamate ligase (ADP-forming) (EC 6.3.2.12, 6.3.2.17), no gene assigned.
Subsystem: Folate biosynthesis

- Phosphoenolpyruvate + Glycerone -> Pyruvate + Glycerone-phosphate in the cytosol. Phosphoenolpyruvate:glycerone phosphotransferase (EC 2.7.1.121), no gene assigned.
Subsystem: glycerol degradation V

- H2O + Choline sulfate -> Sulfate + H+ + Choline in the cytosol. Choline sulfate sulfohydrolase (EC 3.1.6.6), no gene assigned.
Subsystem: choline-O-sulfate degradation

- UDP-galactose + Undecaprenylphosphate <-> UMP + alpha-D-Galactosyl-diphosphoundecaprenol in the cytosol. UDP galactose:undecaprenyl-phosphate galactose phosphotransferase (EC 2.7.8.6), no gene assigned.
Subsystem: succinoglycan biosynthesis

- ATP + Sedoheptulose7-phosphate -> ADP + Sedoheptulose 1,7-bisphosphate in the cytosol. ATP:Sedoheptulose 7-phosphate 1-phosphotransferase (EC 2.7.1.11), no gene assigned.
Subsystem: sedoheptulose bisphosphate bypass

- Pyruvate + L-Aspartate4-semialdehyde -> 2 H2O + H+ + Dihydrodipicolinate in the cytosol. L-Aspartate-4-semialdehyde hydro-lyase (adding pyruvate and (EC 4.2.1.52), no gene assigned.
Subsystem: L-lysine biosynthesis I

- Succinyl-CoA + Itaconate <-> Succinate + Itaconyl-CoA in the cytosol. Succinyl-CoA:citramalate CoA-transferase (EC 2.8.3.7), no gene assigned.
Subsystem: C5-Branched dibasic acid metabolism

- H2O + (R)-Amygdalin -> D-Glucose + (R)-Prunasin in the cytosol. amygdalin beta-glucosidase (EC 3.2.1.117), no gene assigned.
- H2O + (R)-Prunasin -> D-Glucose + Mandelonitrile in the cytosol. (R)-Prunasin beta-D-glucohydrolase (EC 3.2.1.118), no gene assigned.
Subsystem: Cyanoamino acid metabolism

- NADH + H+ + D-Lactaldehyde -> NAD + (R)-1,2-Propanediol in the cytosol. (R)-Propane-1,2-diol:NAD+ oxidoreductase (EC 1.1.1.77), no gene assigned.
Subsystem: methylglyoxal degradation VI

- H2O + Indole-3-acetamide -> NH3 + Indoleacetate in the cytosol. Indole-3-acetamide amidohydrolase (EC 3.5.1.4), no gene assigned.
Subsystem: Tryptophan metabolism

- H2O + Phosphoenolpyruvate + D-Arabinose5-phosphate -> Phosphate + H+ + 3-Deoxy-D-manno-octulosonate8-phosphate in the cytosol. 2-Dehydro-3-deoxy-D-octonate-8-phosphate (EC 2.5.1.55, 4.1.2.16), no gene assigned.
- CTP + KDO -> PPi + CMP-KDO in the cytosol. CTP:3-deoxy-D-manno-octulosonate cytidylyltransferase (EC 2.7.7.38), no gene assigned.
Subsystem: Lipopolysaccharide biosynthesis

- H+ + 4-Carboxymuconolactone <-> CO2 + 3-oxoadipate-enol-lactone in the cytosol. 4-Carboxymuconolactone carboxy-lyase (EC 4.1.1.44), no gene assigned.
Subsystem: Benzoate degradation

- O-Acetyl-L-serine + Selenide <-> Acetate + H+ + Selenocysteine in the cytosol. O3-Acetyl-L-serine acetate-lyase (adding hydrogen sulfide) (EC 2.5.1.47), no gene assigned.
Subsystem: superpathway of seleno-compound metabolism

- H2O + 2-Oxepanone -> H+ + 6-Hydroxyhexanoate in the cytosol. epsilon-Caprolactone lactonohydrolase (EC 3.1.1.17), no gene assigned.
Subsystem: Caprolactam degradation

- Muconolactone <-> H+ + cis,cis-Muconate in the cytosol. 2,5-Dihydro-5-oxofuran-2-acetate lyase (decyclizing) (EC 5.5.1.1), no gene assigned.
Subsystem: catechol degradation to beta-ketoadipate

- 2 NADH + O2 + 2 H+ + Anthranilyl-CoA -> H2O + 2 NAD + 2-Amino-5-oxo-cyclohex-1-enecarboxy-CoA in the cytosol. anthranilyl-CoA,NADH:oxygen oxidoreductase (de-aromatizing) (EC 1.14.13.40), no gene assigned.
- 2 NADPH + O2 + 2 H+ + Anthranilyl-CoA -> H2O + 2 NADP + 2-Amino-5-oxo-cyclohex-1-enecarboxy-CoA in the cytosol. anthranilyl-CoA,NADH:oxygen oxidoreductase (de-aromatizing) (EC 1.14.13.40), no gene assigned.
Subsystem: Aminobenzoate degradation

- H2O + NADP + 2,4-Diaminopentanoate <-> NADPH + NH3 + H+ + 2-Amino-4-oxopentanoate in the cytosol. D-threo-2,4-diaminopentanoate:NADP+ oxidoreductase(phosphorylating) (EC 1.2.1.12, 1.4.1.12), no gene assigned.
Subsystem: D-Arginine and D-ornithine metabolism

- H2O + 3-Ketolactose -> beta-D-Glucose + 3-Keto-beta-D-galactose in the cytosol. 3-Ketolactose galactohydrolase (EC 3.2.1.23), no gene assigned.
Subsystem: lactose degradation II

- H2O + beta-D-Glucosyl-2-coumarinate -> D-Glucose + 2-Coumarinate in the cytosol. beta-D-Glucosyl-2-coumarinate glucohydrolase (EC 3.2.1.21), no gene assigned.
Subsystem: Phenylpropanoid biosynthesis

- 4-Methylmuconolactone <-> H+ + 3-Methyl-cis,cis-muconate in the cytosol. 4-Methylmuconolactone lyase (decyclizing) (EC 5.5.1.1), no gene assigned.
Subsystem: Toluene degradation

- H+ + 3-Chloro-cis,cis-muconate <-> CO2 + Cl- + Protoanemonin in the cytosol. rxn03691 (EC 5.5.1.1), no gene assigned.
Subsystem: Chlorocyclohexane and chlorobenzene degradation

- UDP-N-acetyl-D-mannosamine + Undecaprenyl diphospho N-acetyl-glucosamine <-> UDP + N-Acetyl-beta-D-mannosaminyl-1,4-N-acetyl-D- glucosaminyldiphosphoundecaprenol in the cytosol. UDP-N-acetyl-D-mannosamine:N-acetyl-beta-D- (EC 2.4.1.187), no gene assigned.
Subsystem: poly(ribitol phosphate) wall teichoic acid biosynthesis I (B. subtilis)

- H2O + Crotonyl-CoA <-> 3-Hydroxybutanoyl-CoA in the cytosol. rxn03874 (EC 4.2.1.17), no gene assigned.
Subsystem: unsaturated, even numbered fatty acid beta-oxidation

- NADH + FMN + H+ -> NAD + FMNH2 in the cytosol. FMNH2:NAD+ oxidoreductase (EC 1.5.1.29), no gene assigned.
- NADPH + FMN + H+ -> NADP + FMNH2 in the cytosol. FMNH2:NADP+ oxidoreductase (EC 1.5.1.29), no gene assigned.
Subsystem: Butirosin and neomycin biosynthesis

- NADPH + H+ + 2'-Hydroformononetin <-> NADP + Vestitone in the cytosol. vestitone:NADP+ oxidoreductase (EC 1.3.1.45), no gene assigned.
Subsystem: Isoflavonoid biosynthesis

- ribose-5-phosphate + Aminofructose 6-phosphate -> Sedoheptulose7-phosphate + Iminoerythrose 4-phosphate in the cytosol. sedoheptulose-7-phosphate:D-glyceraldehyde-3-phosphate (EC 2.2.1.1), no gene assigned.
Subsystem: Biosynthesis of ansamycins

- NADH + H+ + 1-Naphthaldehyde -> NAD + 1-Naphthalenemethanol in the cytosol. alcohol:NAD+ oxidoreductase (EC 1.1.1.1), no gene assigned.
- NADH + H+ + 2-Naphthaldehyde -> NAD + (2-Naphthyl)methanol in the cytosol. alcohol:NAD+ oxidoreductase (EC 1.1.1.1), no gene assigned.
Subsystem: Naphthalene degradation

- NADP + 1,2-Dihydronaphthalene-1,2-diol -> NADPH + H+ + 1,2-Naphthalenediol in the cytosol. 1,2-Dihydronaphthalene-1,2-diol dehydrogenase (EC 1.3.1.20), no gene assigned.
Subsystem: Metabolism of xenobiotics by cytochrome P450

- GDP-4-dehydro-D-rhamnose <-> GDP-4-keto-6-L-deoxygalactose in the cytosol. rxn04865 (EC 1.1.1.271), no gene assigned.
Subsystem: colanic acid building blocks biosynthesis

- S-Adenosyl-homocysteine + H+ + Precorrin 2 -> S-Adenosyl-L-methionine + Precorrin 1 in the cytosol. S-adenosyl-L-methionine:precorrin-1 C-methyltransferase (EC 2.1.1.107), no gene assigned.
- S-Adenosyl-homocysteine + H+ + Precorrin 1 -> S-Adenosyl-L-methionine + UroporphyrinogenIII in the cytosol. S-adenosyl-L-methionine:uroporphyrinogen-III C-methyltransferase (EC 2.1.1.107), no gene assigned.
Subsystem: adenosylcobalamin biosynthesis II (aerobic)

- S-Adenosyl-L-methionine + Sarcosine -> S-Adenosyl-homocysteine + H+ + Dimethylglycine in the cytosol. S-adenosyl-L-methionine:sarcosine N-methyltransferase (EC 2.1.1.156, 2.1.1.157), no gene assigned.
- S-Adenosyl-homocysteine + H+ + BET -> S-Adenosyl-L-methionine + Dimethylglycine in the cytosol. S-adenosyl-L-methionine:N,N-dimethylglycine N-methyltransferase (EC 2.1.1.157), no gene assigned.
Subsystem: glycine betaine biosynthesis IV (from glycine)

- ATP + CoA + H+ + Myristic acid -> PPi + AMP + Myristoyl-CoA in the cytosol. fatty-acid--CoA ligase (tetradecanoate) (EC 6.2.1.3), no gene assigned.
Subsystem: long-chain fatty acid activation

- GDP-mannose + Dolichyl phosphate <-> GDP + Dolichyl phosphate D-mannose in the cytosol. GDPmannose:dolichyl-phosphate O-beta-D-mannosyltransferase (EC 2.4.1.83), no gene assigned.
Subsystem: N-Glycan biosynthesis

- Acyl-CoA + 1-Alkyl-sn-glycero-3-phosphate -> CoA + 2-Acyl-1-alkyl-sn-glycero-3-phosphate in the cytosol. Acetyl-CoA:1-alkyl-sn-glycero-3-phosphate 2-O-acetyltransferase (EC 2.3.1.51), no gene assigned.
- H2O + H+ + Plasmenylethanolamine -> Aminoethanol + 2-Acyl-1-(1-alkenyl)-sn-glycero-3-phosphate in the cytosol. rxn07262 (EC 3.1.4.4), no gene assigned.
Subsystem: Ether lipid metabolism

- H2O + GM2 -> N-Acetyl-D-chondrosamine + GM3 in the cytosol. N-Acetyl-D-galactosaminyl-(N-acetylneuraminyl)-D-galactosyl-D- (EC 3.2.1.52), no gene assigned.
Subsystem: Glycosphingolipid biosynthesis - ganglio series

- H2O + Penam -> H+ + Penicilloic acid in the cytosol. Penicillin hydrolase (EC 3.5.2.6), no gene assigned.
Subsystem: Penicillin and cephalosporin biosynthesis

- 2 ATP + NH3 + H2CO3 -> 2 ADP + Phosphate + H+ + Carbamoylphosphate in the cytosol. rxn07456 (EC 6.3.5.5), no gene assigned.
Subsystem: UREA CYCLE

- H2O + Ala-Ala <-> 2 D-Alanine in the cytosol. D-Ala-D-Ala dipeptidase (EC 3.4.13.22, 3.4.17.14), no gene assigned.
Subsystem: vancomycin resistance I

- H2O + L-Galactose 1-phosphate -> Phosphate + H+ + L-Galactose in the cytosol. rxn07489 (EC 3.1.3.-), no gene assigned.
- NAD + L-Galactose <-> NADH + H+ + L-Galactono-1,4-lactone in the cytosol. rxn07490 (EC 1.1.1.122), no gene assigned.
Subsystem: Ascorbate and aldarate metabolism

- NADPH + H+ + 3-Oxostearoyl-CoA -> NADP + 3-Hydroxystearoyl-CoA in the cytosol. rxn07573 (EC 1.1.1.-), no gene assigned.
Subsystem: Biosynthesis of unsaturated fatty acids

- ATP + H+ + Lipoate <-> PPi + Lipoyl-AMP in the cytosol. ATP:lipoate adenylyltransferase (EC 2.7.7.63), no gene assigned.
- Lipoyl-AMP + Apoprotein -> AMP + H+ + Protein N6-(lipoyl)lysine in the cytosol. rxn07585 (EC 2.7.7.63), no gene assigned.
Subsystem: Lipoic acid metabolism

- H2O + (2E)-5-Methylhexa-2,4-dienoyl-CoA -> 3-Hydroxy-5-methylhex-4-enoyl-CoA in the cytosol. 3-hydroxy-5-methylhex-4-enoyl-CoA hydro-lyase (EC 4.2.1.17), no gene assigned.
Subsystem: Geraniol degradation

- H+ + 3-Fluoro-cis,cis-muconate <-> 4-Fluoromuconolactone in the cytosol. 4-fluoromuconolactone lyase (decyclizing) (EC 5.5.1.1), no gene assigned.
Subsystem: Fluorobenzoate degradation

- NADH + H+ + (2E)-Hexadecenoyl-[acp] -> NAD + Palmitoyl-ACP in the cytosol. enoyl-[acyl-carrier-protein] reductase (NADH) (n-C16:0) (EC 1.3.1.9), no gene assigned.
Subsystem: superpathway of fatty acid biosynthesis II (plant)

- NADPH + H+ + 2-Aceto-2-hydroxybutanoate -> NADP + 2,3-Dihydroxy-3-methylvalerate in the cytosol. ketol-acid reductoisomerase (2-Acetolactate) (EC 1.1.1.86), no gene assigned.
Subsystem: superpathway of branched chain amino acid biosynthesis

- Acetyl-CoA + Spermidine -> CoA + H+ + N1-Acetylspermidine in the cytosol. Spermidine acetyltransferase (EC 2.3.1.57), no gene assigned.
Subsystem: spermine and spermidine degradation I

- Glycerol-3-phosphate + strcoa -> CoA + 1-octadecanoyl-sn-glycerol 3-phosphate in the cytosol. stearoyl-glycerol-3-phosphate O-acyltransferase (EC 2.3.1.15), no gene assigned.
Subsystem: superpathway of phospholipid biosynthesis I (bacteria)

- H2O + Luteolin 7-O-[beta-D-glucuronosyl-(1->2)-beta-D-glucuronide]-4'-O-beta-D- glucuronide -> Glucuronate + Luteolin 7-O-beta-D-diglucuronide in the cytosol. beta-D-glucuronoside glucuronosohydrolase (EC 3.2.1.31), no gene assigned.
Subsystem: Flavone and flavonol biosynthesis

- H2O + O2 + S-Sulfanylglutathione -> GSH + Sulfite in the cytosol. S-sulfanylglutathione:oxygen oxidoreductase (EC 1.13.11.18), no gene assigned.
Subsystem: sulfide oxidation III (persulfide dioxygenase)

- NAD + trans-3-Chloro-2-propene-1-ol <-> NADH + H+ + 3-Chloroallyl aldehyde in the cytosol. trans-3-Chloro-2-propene-1-ol:NAD+ oxidoreductase (EC 1.1.1.1), no gene assigned.
- NAD + cis-3-Chloro-2-propene-1-ol <-> NADH + H+ + cis-3-Chloroallyl aldehyde in the cytosol. cis-3-Chloro-2-propene-1-ol:NAD+ oxidoreductase (EC 1.1.1.1), no gene assigned.
Subsystem: Chloroalkane and chloroalkene degradation

- NADP + L-Sorbosonate <-> NADPH + H+ + 2,5-diketo-D-gluconate in the cytosol. 2-dehydro-L-idonate:NADP+ 5-oxidoreductase (EC 1.1.1.274), no gene assigned.
Subsystem: ketogluconate metabolism

- ADP [cytosol] + Phosphate [cytosol] + 4 H+ [extracellularC] -> H2O [cytosol] + ATP [cytosol] + 3 H+ [cytosol]. ATP synthase (four protons for one ATP) (periplasm) (EC 3.6.3.14, 7.1.2.2), no gene assigned.
Subsystem: ATP biosynthesis

- ADP + Phosphate + Isovaleryl-CoA -> ATP + CoA + Isovaleric acid in the cytosol. 4-Methyl-2-oxopentanoate:NAD+ oxidoreductase (EC 1.2.1.25), no gene assigned.
Subsystem: L-leucine degradation I